Path2Models BMID000000142826: Biosynthesis of siderophore group nonribosomal peptides
Organism: Enterococcus faecalis (strain 62)
1 reaction and 1 gene.
The model assigns no subsystems; reactions are grouped by the KEGG pathway of their KEGG reaction, so a group may be only a fragment of its pathway. Arrows are two-way because the pipeline did not curate directions.

1. chorismate hydroxymutase, EC 5.4.4.2, 5.4.99.6
   chorismate(2-) ⇌ isochorismate(2-)  (intracellular)
   Genes: EF62_0766